One subsystem of SRR9222194.asm1 (Gibbons-Lab/2021_microbiome_course_data), a genome-scale metabolic model of an organism or community that the file does not name: 120 reactions and 102 genes.
The model file names no subsystems; reactions are grouped by the subsystem or pathway that their identifiers have in BiGG, VMH, KEGG or MetaCyc, so a group may be only a fragment of its pathway.

reaction | equation | compartment | EC | gene rule | PMID
4-amino-4-deoxychorismate synthase | Chorismate + L-Glutamine => 4-amino-4-deoxychorismate + L-Glutamate | cytosol | 2.6.1.85 | k141_212_28 or k141_212_29 or k141_403_296 or (k141_212_28 and k141_212_29) or (k141_212_28 and k141_403_256) | -
4-aminobenzoate synthase | 4-amino-4-deoxychorismate => 4-Aminobenzoate + H+ + Pyruvate | cytosol | 4.1.3.38 | k141_212_28 or k141_403_296 or k141_804_7 | -
Dihydropteroate synthase | 4-Aminobenzoate + 6-hydroxymethyl-dihydropterin pyrophosphate => Dihydropteroate + Diphosphate | cytosol | 2.5.1.15 | k141_763_38 | -
Dihydrofolate synthase | ATP + Dihydropteroate + L-Glutamate => ADP + 7,8-Dihydrofolate + H+ + Phosphate | cytosol | 6.3.2.12, 6.3.2.17 | k141_650_78 | -
Dihydrofolate reductase | 7,8-Dihydrofolate + H+ + Nicotinamide adenine dinucleotide phosphate - reduced <=> Nicotinamide adenine dinucleotide phosphate + 5,6,7,8-Tetrahydrofolate | cytosol | 1.5.1.3 | k141_375_90 or k141_375_91 or k141_763_38 or k141_795_260 | -
1-deoxy-D-xylulose 5-phosphate synthase | Glyceraldehyde 3-phosphate + H+ + Pyruvate => CO2 + 1-deoxy-D-xylulose 5-phosphate | cytosol | 2.2.1.7 | k141_395_89 | -
1-deoxy-D-xylulose reductoisomerase | 1-deoxy-D-xylulose 5-phosphate + H+ + Nicotinamide adenine dinucleotide phosphate - reduced => 2-C-methyl-D-erythritol 4-phosphate + Nicotinamide adenine dinucleotide phosphate | cytosol | 1.1.1.267 | k141_747_117 | -
2-C-methyl-D-erythritol 4-phosphate cytidylyltransferase | 2-C-methyl-D-erythritol 4-phosphate + CTP + H+ => 4-(cytidine 5'-diphospho)-2-C-methyl-D-erythritol + Diphosphate | cytosol | 2.7.7.60 | k141_395_130 or k141_711_13 | -
4-(cytidine 5'-diphospho)-2-C-methyl-D-erythritol kinase | 4-(cytidine 5'-diphospho)-2-C-methyl-D-erythritol + ATP => 2-phospho-4-(cytidine 5'-diphospho)-2-C-methyl-D-erythritol + ADP + H+ | cytosol | 2.7.1.148 | k141_650_82 | -
2-C-methyl-D-erythritol 2,4-cyclodiphosphate synthase | 2-phospho-4-(cytidine 5'-diphospho)-2-C-methyl-D-erythritol => 2-C-methyl-D-erythritol 2,4-cyclodiphosphate + CMP | cytosol | 4.6.1.12 | k141_711_13 | -
2C-methyl-D-erythritol 2,4 cyclodiphosphate dehydratase | 2-C-methyl-D-erythritol 2,4-cyclodiphosphate + Nicotinamide adenine dinucleotide - reduced => 1-hydroxy-2-methyl-2-(E)-butenyl 4-diphosphate + H2O + Nicotinamide adenine dinucleotide | cytosol | - | k141_822_92 | -
1-hydroxy-2-methyl-2-(E)-butenyl 4-diphosphate reductase (dmpp) | 1-hydroxy-2-methyl-2-(E)-butenyl 4-diphosphate + H+ + Nicotinamide adenine dinucleotide - reduced => Dimethylallyl diphosphate + H2O + Nicotinamide adenine dinucleotide | cytosol | 1.17.1.2 | k141_375_82 or k141_395_38 | -
Dimethylallyltranstransferase | Dimethylallyl diphosphate + Isopentenyl diphosphate => Geranyl diphosphate + Diphosphate | cytosol | 2.5.1.1 | k141_375_78 or k141_462_102 | -
Geranyltranstransferase | Geranyl diphosphate + Isopentenyl diphosphate => Farnesyl diphosphate + Diphosphate | cytosol | 2.5.1.10 | k141_375_47 or k141_375_78 or k141_462_102 | -
Octaprenyl pyrophosphate synthase | Farnesyl diphosphate + 5 Isopentenyl diphosphate => All-trans-Octaprenyl diphosphate + 5 Diphosphate | cytosol | 2.5.1.90 | k141_462_102 | -
1,4-dihydroxy-2-naphthoate octaprenyltransferase | 1,4-Dihydroxy-2-naphthoate + All-trans-Octaprenyl diphosphate => 2-Demethylmenaquinone 8 + CO2 + H+ + Diphosphate | cytosol | - | - | -
S-adenosylmethione:2-demethylmenaquinone methyltransferase | 2-Demethylmenaquinone 8 + S-Adenosyl-L-methionine => S-Adenosyl-L-homocysteine + H+ + Menaquinone 8 | cytosol | - | k141_456_16 | -
L-aspartate oxidase | L-Aspartate + Menaquinone 8 => H+ + Iminoaspartate + Menaquinol 8 | cytosol | - | k141_462_154 | -
Quinolinate synthase | Dihydroxyacetone phosphate + Iminoaspartate => 2 H2O + Phosphate + Quinolinate | cytosol | 2.5.1.72 | k141_462_133 | -
Nicotinate-nucleotide diphosphorylase (carboxylating) | 2 H+ + 5-Phospho-alpha-D-ribose 1-diphosphate + Quinolinate => CO2 + Nicotinate D-ribonucleotide + Diphosphate | cytosol | 2.4.2.19 | k141_552_102 | -
Undecaprenyl diphosphate synthase | Farnesyl diphosphate + 8 Isopentenyl diphosphate + H+ => 8 Diphosphate + Undecaprenyl diphosphate | cytosol | 2.5.1.31 | k141_375_47 or (k141_375_47 and k141_462_102) | -
1-hydroxy-2-methyl-2-(E)-butenyl 4-diphosphate reductase (ipdp) | 1-hydroxy-2-methyl-2-(E)-butenyl 4-diphosphate + H+ + Nicotinamide adenine dinucleotide - reduced => H2O + Isopentenyl diphosphate + Nicotinamide adenine dinucleotide | cytosol | 1.17.1.2 | k141_375_82 or k141_395_38 | -
Pyridoxine 5'-phosphate synthase | 1-deoxy-D-xylulose 5-phosphate + Nicotinamide adenine dinucleotide + O-Phospho-4-hydroxy-L-threonine => CO2 + 2 H2O + H+ + Nicotinamide adenine dinucleotide - reduced + Pyridoxine 5'-phosphate + Phosphate | cytosol | - | k141_392_57 or k141_795_315 or (k141_392_57 and k141_795_315) | -
Pyridoxine 5'-phosphate oxidase | O2 + Pyridoxine 5'-phosphate => Hydrogen peroxide + Pyridoxal 5'-phosphate | cytosol | 1.4.3.5 | k141_552_112 | -
D-alanine transaminase | D-Alanine + Pyridoxal 5'-phosphate => Pyridoxamine 5'-phosphate + Pyruvate | cytosol | - | k141_795_4 | -
Hypothetical enyme | H2O + Pyridoxamine 5'-phosphate => Phosphate + Pyridoxamine | cytosol | 3.1.3.74 | - | -
Pyridoxamine kinase | ATP + Pyridoxamine => ADP + H+ + Pyridoxamine 5'-phosphate | cytosol | 2.7.1.35 | k141_422_16 | -
Pyridoxamine 5'-phosphate oxidase | H2O + O2 + Pyridoxamine 5'-phosphate => Hydrogen peroxide + Ammonium + Pyridoxal 5'-phosphate | cytosol | 1.4.3.5 | k141_552_112 | -
Alanine transaminase | L-Alanine + Pyridoxal 5'-phosphate => Pyridoxamine 5'-phosphate + Pyruvate | cytosol | - | k141_795_4 | -
Pyridoxal 5-phosphate phosphatase | H2O + Pyridoxal 5'-phosphate => Phosphate + Pyridoxal | cytosol | 3.1.3.74 | k141_403_255 | -
Pyridoxine 5-phosphate phosphatase | H2O + Pyridoxine 5'-phosphate => Phosphate + Pyridoxine | cytosol | 3.1.3.74 | k141_403_255 | -
Pyridoxine kinase | ATP + Pyridoxine => ADP + H+ + Pyridoxine 5'-phosphate | cytosol | 2.7.1.35 | k141_422_16 | -
Pyridoxine 5'-phosphate oxidase (anaerboic | Nicotinamide adenine dinucleotide + Pyridoxine 5'-phosphate => H+ + Nicotinamide adenine dinucleotide - reduced + Pyridoxal 5'-phosphate | cytosol | - | - | -
Thiazole phosphate synthesis | ATP + L-Cysteine + 1-deoxy-D-xylulose 5-phosphate + L-Tyrosine => 4-Hydroxy-benzyl alcohol + 4-Methyl-5-(2-phosphoethyl)-thiazole + L-Alanine + AMP + CO2 + H2O + H+ + Diphosphate | cytosol | - | k141_795_319 or k141_810_111 or k141_810_138 or (k141_810_111 and k141_810_138) | -
Thiamine-phosphate diphosphorylase | 2-Methyl-4-amino-5-hydroxymethylpyrimidine diphosphate + 4-Methyl-5-(2-phosphoethyl)-thiazole + H+ => Diphosphate + Thiamin monophosphate | cytosol | 2.5.1.3 | k141_403_183 or k141_403_185 | -
Thiamine-phosphate kinase | ATP + Thiamin monophosphate => ADP + Thiamine diphosphate | cytosol | 2.7.4.16 | k141_375_264 | -
2-oxoglutarate decarboxylase | 2-Oxoglutarate + H+ + Thiamine diphosphate => CO2 + Succinate semialdehyde-thiamin diphosphate anion | cytosol | 4.1.1.71 | k141_403_257 | -
2-succinyl-6-hydroxy-2,4-cyclohexadiene 1-carboxylate synthase | Isochorismate + Succinate semialdehyde-thiamin diphosphate anion => 2-Succinyl-6-hydroxy-2,4-cyclohexadiene-1-carboxylate + Pyruvate + Thiamine diphosphate | cytosol | - | k141_403_257 | -
O-succinylbenzoate-CoA synthase | 2-Succinyl-6-hydroxy-2,4-cyclohexadiene-1-carboxylate => H2O + O-Succinylbenzoate | cytosol | 4.2.1.113 | - | -
O-succinylbenzoate-CoA ligase | ATP + Coenzyme A + O-Succinylbenzoate => AMP + Diphosphate + O-Succinylbenzoyl-CoA | cytosol | 6.2.1.26 | k141_258_74 or k141_467_28 | -
1,4-dihydroxy-2-napthoyl-CoA synthase | H+ + O-Succinylbenzoyl-CoA => 1,4-dihydroxy-2-napthoyl-CoA + H2O | cytosol | - | k141_403_258 | -
1,4-dihydroxy-2-napthoyl-CoA thioesterase | 1,4-dihydroxy-2-napthoyl-CoA + H2O => Coenzyme A + 1,4-Dihydroxy-2-naphthoate + H+ | cytosol | - | k141_403_255 | -
Naphthoate synthase | O-Succinylbenzoyl-CoA => Coenzyme A + 1,4-Dihydroxy-2-naphthoate | cytosol | 4.1.3.36 | k141_403_258 | -
Thiamin pyrophosphatase | H2O + Thiamine diphosphate => H+ + Phosphate + Thiamin monophosphate | cytosol | 3.6.1.-, 3.6.1.15 | k141_462_128 | -
8-amino-7-oxononanoate synthase | L-Alanine + H+ + Pimeloyl-CoA <=> 8-Amino-7-oxononanoate + CO2 + Coenzyme A | cytosol | 2.3.1.47 | k141_456_125 or k141_456_88 or k141_462_35 or k141_462_81 | -
Adenosylmethionine-8-amino-7-oxononanoate transaminase | 8-Amino-7-oxononanoate + S-Adenosyl-L-methionine <=> S-Adenosyl-4-methylthio-2-oxobutanoate + 7,8-Diaminononanoate | cytosol | 2.6.1.62 | k141_456_89 | -
Dethiobiotin synthase | ATP + CO2 + 7,8-Diaminononanoate => ADP + Dethiobiotin + 3 H+ + Phosphate | cytosol | 6.3.3.3 | k141_456_85 | -
Biotin synthase (ala-L producing) | L-Cysteine + Dethiobiotin <=> L-Alanine + Biotin + 2 H+ | cytosol | - | k141_456_90 | -
Biotin synthase | Dethiobiotin + 2 Sulfur <=> Biotin + Hydrogen sulfide | cytosol | 2.8.1.6 | k141_456_90 | -
Biotin synthase | S-Adenosyl-L-methionine + Dethiobiotin + Sulfur => Biotin + 5'-Deoxyadenosine + H+ + L-Methionine | cytosol | 2.8.1.6 | k141_456_90 | -
5'-deoxyadenosine nuclosidase | 5'-Deoxyadenosine + H2O => 5'-deoxyribose + Adenine | cytosol | - | - | -
DTBTST | 2 S-Adenosyl-L-methionine + Dethiobiotin + Sulfur => Biotin + 2 5'-Deoxyadenosine + 2 L-Methionine | cytosol | - | k141_456_90 | -
Glutamyl-tRNA synthetase | ATP + L-Glutamate + TRNA (Glu) => AMP + L-Glutamyl-tRNA(Glu) + Diphosphate | cytosol | 6.1.1.17, 6.1.1.24 | k141_681_223 or k141_795_137 | -
Glutamyl-tRNA reductase | L-Glutamyl-tRNA(Glu) + H+ + Nicotinamide adenine dinucleotide phosphate - reduced => L-Glutamate 1-semialdehyde + Nicotinamide adenine dinucleotide phosphate + TRNA (Glu) | cytosol | 1.2.1.70 | - | -
GSEALD | L-Glutamate 1-semialdehyde + H2O + Nicotinamide adenine dinucleotide phosphate => L-Glutamate + 2 H+ + Nicotinamide adenine dinucleotide phosphate - reduced | cytosol | - | - | -
O-Phospho-4-hydroxy-L-threonine:2-oxoglutarate aminotransferase | L-Glutamate + 2-Oxo-3-hydroxy-4-phosphobutanoate <=> 2-Oxoglutarate + O-Phospho-4-hydroxy-L-threonine | cytosol | 2.6.1.52 | k141_747_140 | -
2-succinyl-5-enolpyruvyl-6-hydroxy-3-cyclohexene-1-carboxylate synthase | 2-Oxoglutarate + H+ + Isochorismate => 2-succinyl-5-enolpyruvyl-6-hydroxy-3-cyclohexene-1-carboxylate + CO2 | cytosol | 2.2.1.9 | k141_403_257 | -
2-succinyl-6-hydroxy-2,4-cyclohexadiene 1-carboxylate synthase | 2-succinyl-5-enolpyruvyl-6-hydroxy-3-cyclohexene-1-carboxylate => 2-Succinyl-6-hydroxy-2,4-cyclohexadiene-1-carboxylate + Pyruvate | cytosol | 4.2.99.20 | k141_403_257 | -
4-Hydroxy-L-threonine synthase | H2O + O-Phospho-4-hydroxy-L-threonine => 4-Hydroxy-L-threonine + Phosphate | cytosol | 4.2.3.1 | k141_169_123 | -
4-Hydroxy-L-threonine kinase | 4-Hydroxy-L-threonine + ATP => ADP + H+ + O-Phospho-4-hydroxy-L-threonine | cytosol | 2.7.1 | - | -
Adenosyl cobinamide kinase | Adenosyl cobinamide + ATP => Adenosyl cobinamide phosphate + ADP + H+ | cytosol | 2.7.1.156 | k141_646_4 | -
S-adenosylmethione:2-demthylmenaquinole methyltransferase (menaquinone 8) | 2-Demethylmenaquinol 8 + S-Adenosyl-L-methionine => S-Adenosyl-L-homocysteine + H+ + Menaquinol 8 | cytosol | 2.1.1.163 | k141_456_16 | -
4-amino-2-methyl-5-phosphomethylpyrimidine synthetase | 5-amino-1-(5-phospho-D-ribosyl)imidazole + H2O + Nicotinamide adenine dinucleotide => 4-Amino-2-methyl-5-phosphomethylpyrimidine + 2 Formate + 3 H+ + Nicotinamide adenine dinucleotide - reduced | cytosol | - | k141_403_182 | -
Phosphomethylpyrimidine kinase | 4-Amino-2-methyl-5-phosphomethylpyrimidine + ATP => 2-Methyl-4-amino-5-hydroxymethylpyrimidine diphosphate + ADP | cytosol | 2.7.4.7 | k141_403_185 or k141_422_16 | -
Aspartate 1-decarboxylase | L-Aspartate + H+ => Beta-Alanine + CO2 | cytosol | 4.1.1.11, 4.1.1.15 | k141_392_31 or k141_650_18 | -
Pantothenate synthase | Beta-Alanine + ATP + (R)-Pantoate => AMP + H+ + (R)-Pantothenate + Diphosphate | cytosol | 6.3.2.1 | k141_392_32 | -
Pantothenate kinase | ATP + (R)-Pantothenate => D-4'-Phosphopantothenate + ADP + H+ | cytosol | 2.7.1.33 | k141_392_65 or k141_681_234 | -
Phosphopantothenate-cysteine ligase | D-4'-Phosphopantothenate + CTP + L-Cysteine => N-((R)-4-Phosphopantothenoyl)-L-cysteine + CMP + H+ + Diphosphate | cytosol | 6.3.2.5 | k141_650_99 | -
Phosphopantothenoylcysteine decarboxylase | N-((R)-4-Phosphopantothenoyl)-L-cysteine + H+ => CO2 + Pantetheine 4'-phosphate | cytosol | 4.1.1.36 | k141_650_99 | -
Pantetheine-phosphate adenylyltransferase | ATP + H+ + Pantetheine 4'-phosphate => Dephospho-CoA + Diphosphate | cytosol | 2.7.7.3 | k141_763_73 | -
Dephospho-CoA kinase | ATP + Dephospho-CoA => ADP + Coenzyme A + H+ | cytosol | 2.7.1.24 | k141_456_141 | -
L-aspartate oxidase | L-Aspartate + Ubiquinone-8 => H+ + Iminoaspartate + Ubiquinol-8 | cytosol | - | k141_462_154 | -
L-aspartate oxidase | L-Aspartate + Fumarate => H+ + Iminoaspartate + Succinate | cytosol | 1.5.99 | k141_462_154 | -
L-aspartate oxidase | L-Aspartate + O2 => Hydrogen peroxide + H+ + Iminoaspartate | cytosol | 1.4.3.16 | k141_462_154 | -
6-carboxyhexanoate-CoA ligase | ATP + Coenzyme A + Pimelate => AMP + Pimeloyl-CoA + Diphosphate | cytosol | 6.2.1.14 | - | -
3,4-Dihydroxy-2-butanone-4-phosphate synthase | D-Ribulose 5-phosphate => 3,4-dihydroxy-2-butanone 4-phosphate + Formate | cytosol | 4.1.99.12 | k141_810_46 | -
Riboflavin synthase | 4-(1-D-Ribitylamino)-5-aminouracil + 3,4-dihydroxy-2-butanone 4-phosphate => 6,7-Dimethyl-8-(1-D-ribityl)lumazine + 2 H2O + Phosphate | cytosol | 2.5.1.78, 2.5.1.9 | k141_169_9 or k141_392_45 or (k141_169_9 and k141_392_45) | -
Riboflavin synthase | 2 6,7-Dimethyl-8-(1-D-ribityl)lumazine => 4-(1-D-Ribitylamino)-5-aminouracil + Riboflavin C17H20N4O6 | cytosol | 2.5.1.9 | k141_169_9 or k141_392_45 or (k141_169_9 and k141_392_45) | -
Riboflavin kinase | ATP + Riboflavin C17H20N4O6 => ADP + FMN C17H19N4O9P + H+ | cytosol | 2.7.1.26 | k141_822_180 | -
FMN adenylyltransferase | ATP + FMN C17H19N4O9P + H+ => Flavin adenine dinucleotide oxidized + Diphosphate | cytosol | 2.7.7.2 | k141_822_180 | -
FMN reductase | FMN C17H19N4O9P + H+ + Nicotinamide adenine dinucleotide phosphate - reduced => Reduced FMN + Nicotinamide adenine dinucleotide phosphate | cytosol | 1.5.1.-, 1.5.1.38, 1.5.1.39 | k141_763_1 or k141_795_56 | -
2 3 dihydroxybenzoylserine hydrolase | 2,3-dihydroxybenzoylserine + H2O => 2,3-Dihydroxybenzoate + L-Serine | cytosol | - | - | -
2,3-dihydro-2,3-dihydroxybenzoate dehydrogenase | 2,3-Dihydro-2,3-dihydroxybenzoate + Nicotinamide adenine dinucleotide <=> 2,3-Dihydroxybenzoate + H+ + Nicotinamide adenine dinucleotide - reduced | cytosol | 1.3.1.28 | k141_258_72 or k141_795_260 | -
2,3-dihydroxybenzoate adenylate synthase | 2,3-Dihydroxybenzoate + ATP + H+ => (2,3-Dihydroxybenzoyl)adenylate + Diphosphate | cytosol | 2.7.7.58 | k141_467_28 | -
Enterochelin synthase | 3 (2,3-Dihydroxybenzoyl)adenylate + 3 L-seryl-AMP => 6 AMP + Enterochelin + 10 H+ | cytosol | - | - | -
(L-seryl)adenylate synthase | ATP + H+ + L-Serine <=> Diphosphate + L-seryl-AMP | cytosol | - | k141_403_490 | -
1-Deoxy-D-xylulose kinase | ATP + 1-deoxy-D-xylulose => ADP + 1-deoxy-D-xylulose 5-phosphate + H+ | cytosol | 2.7.1 | k141_650_56 | -
Erythrose 4-phosphate dehydrogenase | D-Erythrose 4-phosphate + H2O + Nicotinamide adenine dinucleotide <=> 4-Phospho-D-erythronate + 2 H+ + Nicotinamide adenine dinucleotide - reduced | cytosol | 1.2.1.72 | k141_169_92 | -
Erythronate 4-phosphate (4per) dehydrogenase | 4-Phospho-D-erythronate + Nicotinamide adenine dinucleotide <=> H+ + Nicotinamide adenine dinucleotide - reduced + 2-Oxo-3-hydroxy-4-phosphobutanoate | cytosol | 1.1.1.290 | k141_258_18 or k141_462_89 | -
GDP diphosphokinase | ATP + GDP => AMP + H+ + Guanosine 3',5'-bis(diphosphate) | cytosol | 2.7.6.5 | k141_552_68 or k141_768_12 | -
Guanosine-3',5'-bis(diphosphate) 3'-diphosphatase | H2O + Guanosine 3',5'-bis(diphosphate) => GDP + Diphosphate | cytosol | 3.1.7.2 | k141_375_145 or k141_768_12 | -
Glutathione oxidoreductase | Oxidized glutathione + H+ + Nicotinamide adenine dinucleotide phosphate - reduced <=> 2 Reduced glutathione + Nicotinamide adenine dinucleotide phosphate | cytosol | 1.8.1.7 | k141_467_42 or k141_650_106 | -
Formaldehyde glutathione ligase (spontaneous) | Formaldehyde + Reduced glutathione <=> Hydroxymethylglutathione | cytosol | 4.4.1.22 | none (spontaneous) | -
Formaldehyde dehydrogenase | Hydroxymethylglutathione + Nicotinamide adenine dinucleotide <=> S-Formylglutathione + H+ + Nicotinamide adenine dinucleotide - reduced | cytosol | 1.1.1.284 | k141_681_150 | -
S-Formylglutathione hydralase | S-Formylglutathione + H2O => Formate + Reduced glutathione + H+ | cytosol | 3.1.2.12 | k141_822_124 | -
Glutathione hydralase (periplasmic) | Reduced glutathione + H2O => Cys Gly + L-Glutamate | periplasm | 3.4.19.13 | - | -
GTP cyclohydrolase I | GTP + H2O => 2-Amino-4-hydroxy-6-(erythro-1,2,3-trihydroxypropyl)dihydropteridine triphosphate + Formate + H+ | cytosol | 3.5.4.16 | k141_395_123 | -
Dihydroneopterin triphosphate pyrophosphatase | 2-Amino-4-hydroxy-6-(erythro-1,2,3-trihydroxypropyl)dihydropteridine triphosphate + H2O => Dihydroneopterin monophosphate + H+ + Diphosphate | cytosol | 3.6.1.67 | k141_403_31 or k141_681_332 | -
Dihydroneopterin monophosphate dephosphorylase | Dihydroneopterin monophosphate + H2O => Dihydroneopterin + Phosphate | cytosol | 3.6.1.- | k141_403_31 or k141_681_332 or k141_822_85 | -
Dihydroneopterin aldolase reversible | Dihydroneopterin <=> 6-hydroxymethyl dihydropterin + Glycolaldehyde | cytosol | 4.1.2.25 | k141_462_116 | -
6-hydroxymethyl-dihydropterin pyrophosphokinase | 6-hydroxymethyl dihydropterin + ATP => 6-hydroxymethyl-dihydropterin pyrophosphate + AMP + H+ | cytosol | 2.7.6.3 | k141_681_343 or k141_763_38 | -
GTP cyclohydrolase II (25drapp) | GTP + 3 H2O => 2,5-Diamino-6-(ribosylamino)-4-(3H)-pyrimidinone 5'-phosphate + Formate + 2 H+ + Diphosphate | cytosol | 3.5.4.25 | k141_810_46 | -
Diaminohydroxyphosphoribosylaminopryrimidine deaminase (25drapp) | 2,5-Diamino-6-(ribosylamino)-4-(3H)-pyrimidinone 5'-phosphate + H2O + H+ => 5-Amino-6-(5'-phosphoribosylamino)uracil + Ammonium | cytosol | 3.5.4.26 | k141_375_44 | -
5-amino-6-(5-phosphoribosylamino)uracil reductase | 5-Amino-6-(5'-phosphoribosylamino)uracil + H+ + Nicotinamide adenine dinucleotide phosphate - reduced => 5-Amino-6-(5'-phosphoribitylamino)uracil + Nicotinamide adenine dinucleotide phosphate | cytosol | 1.1.1.193 | k141_375_44 | -
Pyrimidine phosphatase | 5-Amino-6-(5'-phosphoribitylamino)uracil + H2O => 4-(1-D-Ribitylamino)-5-aminouracil + Phosphate | cytosol | 3.1.3.-, 3.1.3.104 | k141_422_70 or (k141_169_9 and k141_392_45) | -
GTP diphosphokinase | ATP + GTP => AMP + Guanosine 3'-diphosphate 5'-triphosphate + H+ | cytosol | 2.7.6.5 | k141_552_68 or k141_768_12 | -
Guanosine 3'-diphosphate 5'-triphosphate 3'-diphosphatase | Guanosine 3'-diphosphate 5'-triphosphate + H2O => GTP + Diphosphate | cytosol | 3.1.7.2 | k141_375_145 or k141_768_12 | -
Hydroxymethylpyrimidine kinase (ATP) | 4-Amino-5-hydroxymethyl-2-methylpyrimidine + ATP => 4-Amino-2-methyl-5-phosphomethylpyrimidine + ADP + H+ | cytosol | 2.7.1.49 | k141_403_185 | -
Isochorismate synthase | Chorismate <=> Isochorismate | cytosol | 5.4.4.2 | k141_403_256 or k141_403_257 or k141_403_296 | -
Isochorismatase | H2O + Isochorismate => 2,3-Dihydro-2,3-dihydroxybenzoate + Pyruvate | cytosol | 3.3.2.1 | - | -
Lipoate-ATP adenylate transferase | ATP + Lipoate + H+ => Lipoyl-AMP + Diphosphate | cytosol | 2.7.7.63, 6.3.1.20 | k141_650_107 | -
Lipoyl-adenylate protein ligase | Lipoyl-AMP => AMP + Lipoate (protein bound) | cytosol | - | k141_650_107 | -
3-methyl-2-oxobutanoate hydroxymethyltransferase | 3-Methyl-2-oxobutanoate + H2O + 5,10-Methylenetetrahydrofolate => 2-Dehydropantoate + 5,6,7,8-Tetrahydrofolate | cytosol | 2.1.2.11 | k141_650_26 | -
2-dehydropantoate 2-reductase | 2-Dehydropantoate + H+ + Nicotinamide adenine dinucleotide phosphate - reduced => Nicotinamide adenine dinucleotide phosphate + (R)-Pantoate | cytosol | 1.1.1.169 | k141_422_17 or k141_552_84 | -
NAD diphosphatase | H2O + Nicotinamide adenine dinucleotide => AMP + 2 H+ + NMN | cytosol | 3.6.1.22, 3.6.1.9 | k141_650_39 or k141_681_240 or k141_810_30 | -
Nicotinamide-nucleotide adenylyltransferase | ATP + H+ + NMN => Nicotinamide adenine dinucleotide + Diphosphate | cytosol | 2.7.7.1, 2.7.7.18 | k141_392_90 | -
Nicotinamide-nucleotide amidase | H2O + NMN => Ammonium + Nicotinate D-ribonucleotide | cytosol | 3.5.1.42 | k141_467_34 | -
NAD kinase | ATP + Nicotinamide adenine dinucleotide => ADP + H+ + Nicotinamide adenine dinucleotide phosphate | cytosol | 2.7.1.23 | k141_795_313 | -
NAD synthase (nh3) | ATP + Deamino-NAD+ + Ammonium => AMP + H+ + Nicotinamide adenine dinucleotide + Diphosphate | cytosol | 6.3.1.5, 6.3.5.1 | k141_169_44 | -
L threonine phosphate decarboxylase | H+ + L-Threonine O-3-phosphate => D-1-Aminopropan-2-ol O-phosphate + CO2 | cytosol | 4.1.1.81 | k141_681_273 | -

Subsystem: Cofactor and Prosthetic Group Biosynthesis